One subsystem of AGORA2 Staphylococcus aureus subsp aureus 21340, a genome-scale metabolic model of Staphylococcus aureus subsp aureus 21340, version 2.01: 11 reactions and 11 genes.

1. adenylsuccinate lyase, EC 4.3.2.2
   N6-(1,2-Dicarboxyethyl)-AMP ⇌ AMP + Fumarate  (cytosol)
   Genes: SA21340_RS14845

2. adenylosuccinate lyase, EC 4.3.2.2
   (S)-2-[5-Amino-1-(5-phospho-D-ribosyl)imidazole-4-carboxamido]succinate ⇌ 5-Amino-1-(5-Phospho-D-ribosyl)imidazole-4-carboxamide + Fumarate  (cytosol)
   Genes: SA21340_RS14845

3. Phosphoribosylaminoimidazolecarboxamide Formyltransferase, EC 2.1.2.3
   10-Formyltetrahydrofolate + 5-Amino-1-(5-Phospho-D-ribosyl)imidazole-4-carboxamide ⇌ 5-Formamido-1-(5-phospho-D-ribosyl)imidazole-4-carboxamide + 5,6,7,8-Tetrahydrofolate  (cytosol)
   Genes: 904771.3.2015_12.peg

4. IMP Cyclohydrolase, EC 2.1.2.3, 3.5.4.10
   H2O + IMP ⇌ 5-Formamido-1-(5-phospho-D-ribosyl)imidazole-4-carboxamide  (cytosol)
   Genes: 904771.3.2015_12.peg

5. Glutamine Phosphoribosyldiphosphate Amidotransferase, EC 2.4.2.14
   L-glutamine + H2O + 5-Phospho-alpha-D-ribose 1-diphosphate → L-glutamate + Diphosphate + 5-Phospho-beta-D-ribosylamine  (cytosol)
   Genes: 904771.3.2018.peg

6. phosphoribosylglycinamide synthetase, EC 6.3.4.13
   ATP + Glycine + 5-Phospho-beta-D-ribosylamine → ADP + N1-(5-Phospho-D-ribosyl)glycinamide + H+ + phosphate  (cytosol)
   Genes: 904771.3.2014.peg

7. phosphoribosylglycinamide formyltransferase, irreversible, EC 2.1.2.2
   10-Formyltetrahydrofolate + N1-(5-Phospho-D-ribosyl)glycinamide → N2-Formyl-N1-(5-phospho-D-ribosyl)glycinamide + H+ + 5,6,7,8-Tetrahydrofolate  (cytosol)
   Genes: 904771.3.2016_3.peg

8. Phosphoribosylformylglycinamidine Synthase, EC 6.3.5.3
   ATP + N2-Formyl-N1-(5-phospho-D-ribosyl)glycinamide + L-glutamine + H2O → ADP + 2-(Formamido)-N1-(5-phospho-D-ribosyl)acetamidine + L-glutamate + H+ + phosphate  (cytosol)
   Genes: 904771.3.2019_5.peg or 904771.3.2020_6.peg or 904771.3.2021_7.peg

9. phosphoribosylaminoimidazole synthase, EC 6.3.3.1
   ATP + 2-(Formamido)-N1-(5-phospho-D-ribosyl)acetamidine → ADP + 5-amino-1-(5-phospho-D-ribosyl)imidazole + 2 H+ + phosphate  (cytosol)
   Genes: 904771.3.2017_8.peg

10. Phosphoribosylaminoimidazole carboxylase, EC 4.1.1.21
   5-amino-1-(5-phospho-D-ribosyl)imidazole + ATP + Bicarbonate → 5-amino-1-(5-phospho-D-ribosyl)imidazole-4-carboxylate + ADP + H+ + phosphate  (cytosol)
   Genes: 904771.3.2023_9.peg

11. phosphoribosylaminoimidazolesuccinocarboxamide synthase, EC 6.3.2.6
   5-amino-1-(5-phospho-D-ribosyl)imidazole-4-carboxylate + L-aspartate + ATP → (S)-2-[5-Amino-1-(5-phospho-D-ribosyl)imidazole-4-carboxamido]succinate + ADP + H+ + phosphate  (cytosol)
   Genes: 904771.3.2022_10.peg

Genes: SA21340_RS14845, 904771.3.2015_12.peg, 904771.3.2023_9.peg, 904771.3.2016_3.peg, 904771.3.2018.peg, 904771.3.2014.peg, 904771.3.2017_8.peg, 904771.3.2022_10.peg, 904771.3.2019_5.peg, 904771.3.2020_6.peg, 904771.3.2021_7.peg

Subsystem: Purine synthesis